CoA synthesis in Staphylococcus aureus HI049C
Subsystem of AGORA2 Staphylococcus aureus HI049C, a genome-scale metabolic model of Staphylococcus aureus HI049C, version 2.01. It holds 11 reactions and 11 genes.

1. acyl-carrier protein synthase (ACPS1), EC 2.7.8.7
   apoprotein + CoA => acyl carrier protein + H+ + adenosine 3,5-bismonophosphate(4-)  (cytosol)
   Genes: SW5_RS14370

2. 3-methyl-2-oxobutanoate hydroxymethyltransferase (MOHMT), EC 2.1.2.11
   3-methyl-2-oxobutanoate + H2O + 5,10-Methylenetetrahydrofolate => 2-Dehydropantoate + 5,6,7,8-Tetrahydrofolate  (cytosol)
   Genes: 1157000.3.2573.peg

3. 2-dehydropantoate 2-reductase (DPR), EC 1.1.1.169
   2-Dehydropantoate + H+ + NADPH => NADP+ + (R)-Pantoate  (cytosol)
   Genes: 1157000.3.2419.peg or 1157000.3.2574.peg

4. pantothenate synthase (PANTS), EC 6.3.2.1
   beta-alanine + ATP + (R)-Pantoate => AMP + H+ + (R)-Pantothenate + Diphosphate  (cytosol)
   Genes: 1157000.3.2572.peg

5. Pantothenate Kinase (PNTK), EC 2.7.1.33
   ATP + (R)-Pantothenate => D-4-Phosphopantothenate + ADP + H+  (cytosol)
   Genes: 1157000.3.2101_8.peg

6. Phosphopantothenate-Cysteine Ligase (PPNCL3), EC 6.3.2.-, 6.3.2.5
   D-4-Phosphopantothenate + ATP + L-cysteine => N-((R)-4-Phosphopantothenoyl)-L-cysteine + AMP + H+ + Diphosphate  (cytosol)
   Genes: SW5_RS09730

7. Phosphopantothenoylcysteine Decarboxylase (PPCDC), EC 4.1.1.36
   N-((R)-4-Phosphopantothenoyl)-L-cysteine + H+ => CO2 + Pantetheine 4-phosphate  (cytosol)
   Genes: 1157000.3.1130.peg or 1157000.3.1806.peg

8. Phosphopantetheine Adenylyltransferase (Ec 2.7.7.3) (PTPAT)
   ATP + H+ + Pantetheine 4-phosphate => Dephospho-CoA + Diphosphate  (cytosol)
   Genes: 1157000.3.1042_15.peg

9. Dephospho Coenzyme A Kinase (DPCOAK), EC 2.7.1.24
   ATP + Dephospho-CoA => ADP + CoA + H+  (cytosol)
   Genes: 1157000.3.1671_12.peg

10. ATP:Pantothenate 4-Phosphotransferase (r0578), EC 2.7.1.33
   ATP + pantetheine <=> ADP + H+ + Pantetheine 4-phosphate  (cytosol)
   Genes: 1157000.3.2101_8.peg

11. (R)-4-Phosphopantothenate:L-Cysteine Ligase Ec:6.3.2.5 (r0671)
   D-4-Phosphopantothenate + CTP + L-cysteine => N-((R)-4-Phosphopantothenoyl)-L-cysteine + CMP + H+ + Diphosphate  (cytosol)
   Genes: 1157000.3.1130.peg

Genes: SW5_RS14370, 1157000.3.1671_12.peg, 1157000.3.2419.peg, 1157000.3.2574.peg, 1157000.3.2573.peg, 1157000.3.2572.peg, 1157000.3.2101_8.peg, 1157000.3.1130.peg, 1157000.3.1806.peg, SW5_RS09730, 1157000.3.1042_15.peg